One subsystem of The Consensus Genome-Scale Metabolic Model of Yeast (hongzhonglu/digital_cell_course), a genome-scale metabolic model of Saccharomyces cerevisiae S288C: 16 reactions and 24 genes.

1. hydrogen peroxide reductase (thioredoxin), EC 1.11.1.15
   H+ + hydrogen peroxide + TRX1 => 2 H2O + TRX1 disulphide  (peroxisome)
   Genes: (TRX2 and AHP1) or (TRX1 and AHP1)
   Evidence: PMID 14640681
   Note: MetaNetX ID curated (PR #220) | model.S(608,437) curated (PR #222)

2. Glutathione S-transferase 1 (EC 2.5.1.18) (GST-I)
   RX + glutathione <=> HX + R-S-glutathione  (endoplasmic reticulum)
   Genes: GTT1
   Note: added after new annotation (PR #142) | MetaNetX ID curated (PR #220)

3. Cys-Gly metallodipeptidase DUG1 (EC 3.4.13.-) (Deficient in utilization of glutathione protein 1) (GSH degradosomal complex subunit DUG1)
   H2O + R-S-Cysteinylglycine <=> L-glycine + S-Substituted L-cysteine  (cytoplasm)
   Genes: DUG1
   Note: added after new annotation (PR #142)

4. glutathione synthetase, EC 6.3.2.3
   ATP + L-gamma-glutamyl-L-cysteine + L-glycine => ADP + glutathione + H+ + phosphate  (cytoplasm)
   Genes: GSH2

5. glutathione peridoxase, EC 1.11.1.15, 1.11.1.9
   2 glutathione + hydrogen peroxide => glutathione disulfide + 2 H2O  (cytoplasm)
   Genes: URE2 or GPX2 or GRX1 or GRX2 or HYR1 or GPX1
   Note: rxnDirection curated (PR #227)

6. glutathione oxidoreductase, EC 1.8.1.7
   glutathione disulfide + H+ + NADPH => 2 glutathione + NADP(+)  (cytoplasm)
   Genes: (GRX1 and GLR1) or (GRX3 and GLR1) or (GRX2 and GLR1) or (GRX4 and GLR1)

7. Glutathione-specific gamma-glutamylcyclotransferase (Gamma-GCG) (EC 4.3.2.-)
   glutathione => L-cysteinylglycine + 5-oxo-L-proline  (cytoplasm)
   Genes: GCG1
   Note: added after new annotation (PR #142)

8. L-cysteinylglycine dipeptidase, EC 3.4.13.-
   H2O + L-cysteinylglycine <=> L-cysteine + L-glycine  (cytoplasm)
   Genes: DUG1
   Note: added after new annotation (PR #142)

9. gamma-glutamylcysteine synthetase, EC 6.3.2.2
   ATP + L-cysteine + L-glutamate => ADP + H+ + L-gamma-glutamyl-L-cysteine + phosphate  (cytoplasm)
   Genes: GSH1

10. Glutathione S-transferase 1 (EC 2.5.1.18) (GST-I)
   glutathione + RX <=> HX + R-S-glutathione  (cytoplasm)
   Genes: GTO3 or ECM4
   Note: added after new annotation (PR #142) | MetaNetX ID curated (PR #220)

11. glutathione:dehydroascorbate oxidoreductase, EC 2.5.1.18, 1.8.5.1
   2 glutathione + dehydroascorbate <=> glutathione disulfide + ascorbate  (cytoplasm)
   Genes: ECM4
   Note: added after new annotation (PR #142) | MetaNetX ID curated (PR #220)

12. S-adenosylmethioninamine:cadaverine 3-aminopropyltransferase, EC 2.5.1.16
   S-adenosylmethioninamine + cadaverine => 5'-S-methyl-5'-thioadenosine + H+ + aminopropylcadaverine  (cytoplasm)
   Genes: SPE3 or SPE4
   Note: New rxns from databases curation (PR #304)

13. glutathione oxidoreductase, EC 1.8.1.7
   glutathione disulfide + H+ + NADPH => 2 glutathione + NADP(+)  (mitochondrion)
   Genes: GRX5 and GLR1
   Evidence: PMID 14672937

14. glutathione peroxidase, mitochondria
   2 glutathione + hydrogen peroxide => glutathione disulfide + 2 H2O  (mitochondrion)
   Genes: GRX5
   Evidence: PMID 12138088
   Note: rxnDirection curated (PR #227)

15. hydrogen peroxide reductase (thioredoxin), EC 1.11.1.15
   H+ + hydrogen peroxide + TRX1 => 2 H2O + TRX1 disulphide  (cytoplasm)
   Genes: (TSA2 and TRX2) or (TSA2 and TRX1)
   Evidence: PMID 15210711
   Note: MetaNetX ID curated (PR #220) | model.S(601,435) curated (PR #222)

16. thioredoxin reductase (NADPH), EC 1.8.1.9
   NADPH + TRX1 disulphide => NADP(+) + TRX1  (cytoplasm)
   Genes: (TRR1 and TRX2) or (TRR1 and TRX1) or TRR1
   Note: alternative MetaNetX ID MNXR137353 (PR #220) | model.S(601,796) curated (PR #222)

Genes: GSH1, GRX1, GLR1, GRX3, GRX2, GRX4, GRX5, URE2, GPX2, HYR1, GPX1, GSH2, TSA2, TRX2, TRX1, AHP1, TRR1, GCG1, GTT1, GTO3, ECM4, DUG1, SPE3, SPE4

Subsystem: Glutathione metabolism